One subsystem of mit1002_rast_omegga.mdl (wosnat/alteromonas_curation_feb2025), a genome-scale metabolic model of an organism or community that the file does not name: 28 reactions and 10 genes.
The model file names no subsystems; reactions are grouped by the subsystem or pathway that their identifiers have in BiGG, VMH, KEGG or MetaCyc, so a group may be only a fragment of its pathway.

1. (3R)-3-Hydroxybutanoyl-[acyl-carrier-protein] hydro-lyase, EC 4.2.1.59, 2.3.1.86, 2.3.1.85, 4.2.1.58, 4.2.1.61
   (R)-3-Hydroxyoctanoyl-[acyl-carrier protein] <-> H2O + (2E)-Octenoyl-[acp]  (cytosol)
   Genes: 988_gene

2. biotin-carboxyl-carrier-protein:carbon-dioxide ligase (ADP-forming), EC 6.3.4.14
   ATP + H2CO3 + Holo-[carboxylase] -> ADP + Phosphate + H+ + Carboxybiotin-carboxyl-carrier protein  (cytosol)
   Genes: 3821_gene and 3822_gene

3. (3R)-3-Hydroxybutanoyl-[acyl-carrier-protein] hydro-lyase, EC 4.2.1.58
   (R)-3-Hydroxybutanoyl-[acyl-carrier protein] <-> H2O + But-2-enoyl-[acyl-carrier protein]  (cytosol)
   Genes: 988_gene

4. (3R)-3-Hydroxypalmitoyl-[acyl-carrier-protein] hydro-lyase, EC 4.2.1.59, 2.3.1.85, 2.3.1.86, 4.2.1.61
   HMA <-> H2O + (2E)-Tetradecenoyl-[acp]  (cytosol)
   Genes: 988_gene

5. [Acyl-carrier-protein] acetyltransferase
   CoA + H+ + hexadecanoyl-acp <-> Palmitoyl-CoA + ACP  (cytosol)
   Genes: 1663_gene

6. Malonyl-CoA:[acyl-carrier-protein] S-malonyltransferase, EC 2.3.1.39, 2.3.1.85, 2.3.1.86
   H+ + Malonyl-CoA + ACP <-> CoA + Malonyl-acyl-carrierprotein-  (cytosol)
   Genes: 1663_gene and 1665_gene

7. butyryl-[acyl-carrier protein]:malonyl-[acyl-carrier-protein] C-acyltransferase (decarboxylating), EC 2.3.1.86, 2.3.1.41, 2.3.1.180, 2.3.1.85, 2.3.1.179
   Butyryl-ACP + Malonyl-acyl-carrierprotein- -> CO2 + 3-Oxohexanoyl-[acp] + ACP  (cytosol)
   Genes: 1662_gene or 1666_gene

8. (3R)-3-Hydroxyhexanoyl-[acyl-carrier-protein]:NADP+ oxidoreductase, EC 1.1.1.100, 2.3.1.85, 2.3.1.86
   NADP + D-3-Hydroxyhexanoyl-[acp] <-> NADPH + 3-Oxohexanoyl-[acp]  (cytosol)
   Genes: 1664_gene

9. acetyl-CoA:[acyl-carrier-protein] S-acetyltransferase, EC 2.3.1.86, 2.3.1.180, 2.3.1.85, 2.3.1.38, 2.3.1.179
   Acetyl-CoA + ACP <-> CoA + Acetyl-ACP  (cytosol)
   Genes: 1665_gene

10. Acyl-[acyl-carrier-protein]:malonyl-[acyl-carrier-protein] C-acyltransferase (decarboxylating), EC 2.3.1.86, 2.3.1.41, 2.3.1.180, 2.3.1.85, 2.3.1.179
   Malonyl-acyl-carrierprotein- + Acetyl-ACP -> CO2 + Acetoacetyl-ACP + ACP  (cytosol)
   Genes: 1662_gene or 1666_gene

11. (3R)-3-Hydroxybutanoyl-[acyl-carrier protein]:NADP+ oxidoreductase, EC 1.1.1.100, 2.3.1.85, 2.3.1.86
   NADP + (R)-3-Hydroxybutanoyl-[acyl-carrier protein] <-> NADPH + Acetoacetyl-ACP  (cytosol)
   Genes: 1664_gene

12. hexanoyl-[acyl-carrier protein]:malonyl-[acyl-carrier-protein] C-acyltransferase (decarboxylating), EC 2.3.1.86, 2.3.1.41, 2.3.1.180, 2.3.1.85, 2.3.1.179
   H+ + Hexanoyl-ACP + Malonyl-acyl-carrierprotein- -> CO2 + 3-oxooctanoyl-acp + ACP  (cytosol)
   Genes: 1662_gene or 1666_gene

13. (3R)-3-Hydroxyoctanoyl-[acyl-carrier-protein]:NADP+ oxidoreductase, EC 1.1.1.100, 2.3.1.85, 2.3.1.86
   NADP + (R)-3-Hydroxyoctanoyl-[acyl-carrier protein] <-> NADPH + H+ + 3-oxooctanoyl-acp  (cytosol)
   Genes: 1664_gene

14. FabH, EC 2.3.1.180
   Acetyl-CoA + Malonyl-acyl-carrierprotein- -> CoA + CO2 + Acetoacetyl-ACP  (cytosol)
   Genes: 1662_gene

15. Decanoyl-[acyl-carrier protein]:malonyl-[acyl-carrier-protein] C-acyltransferase (decarboxylating), EC 2.3.1.86, 2.3.1.41, 2.3.1.180, 2.3.1.85, 2.3.1.179
   Decanoyl-ACP + Malonyl-acyl-carrierprotein- -> CO2 + 3-oxododecanoyl-acp + ACP  (cytosol)
   Genes: 1662_gene or 1666_gene

16. (3R)-3-Hydroxydodecanoyl-[acyl-carrier-protein]:NADP+ oxidoreductase, EC 1.1.1.100, 2.3.1.85, 2.3.1.86
   NADP + D-3-Hydroxydodecanoyl-[acp] <-> NADPH + 3-oxododecanoyl-acp  (cytosol)
   Genes: 1664_gene

17. dodecanoyl-[acyl-carrier-protein]:malonyl-[acyl-carrier-protein] C-acyltransferase (decarboxylating), EC 2.3.1.86, 2.3.1.41, 2.3.1.180, 2.3.1.85, 2.3.1.179
   Dodecanoyl-ACP + Malonyl-acyl-carrierprotein- -> CO2 + 3-oxotetradecanoyl-acp + ACP  (cytosol)
   Genes: 1662_gene or 1666_gene

18. (3R)-3-Hydroxytetradecanoyl-[acyl-carrier-protein]:NADP+ oxidoreductase, EC 1.1.1.100, 2.3.1.85, 2.3.1.86
   NADP + HMA <-> NADPH + 3-oxotetradecanoyl-acp  (cytosol)
   Genes: 1664_gene

19. Tetradecanoyl-[acyl-carrier protein]:malonyl-[acyl-carrier-protein] C-acyltransferase (decarboxylating), EC 2.3.1.86, 2.3.1.41, 2.3.1.180, 2.3.1.85, 2.3.1.179
   Myristoyl-ACP + Malonyl-acyl-carrierprotein- -> CO2 + 3-oxohexadecanoyl-acp + ACP  (cytosol)
   Genes: 1662_gene or 1666_gene

20. (3R)-3-Hydroxypalmitoyl-[acyl-carrier-protein]:NADP+ oxidoreductase, EC 1.1.1.100, 2.3.1.85, 2.3.1.86
   NADP + R-3-hydroxypalmitoyl-acyl-carrierprotein- <-> NADPH + 3-oxohexadecanoyl-acp  (cytosol)
   Genes: 1664_gene

21. Octanoyl-[acyl-carrier protein]:malonyl-[acyl-carrier-protein] C-acyltransferase (decarboxylating), EC 2.3.1.86, 2.3.1.41, 2.3.1.180, 2.3.1.85, 2.3.1.179
   Octanoyl-ACP + Malonyl-acyl-carrierprotein- -> CO2 + 3-oxodecanoyl-acp + ACP  (cytosol)
   Genes: 1662_gene or 1666_gene

22. (3R)-3-Hydroxydecanoyl-[acyl-carrier-protein]:NADP+ oxidoreductase, EC 1.1.1.100, 2.3.1.85, 2.3.1.86
   NADP + (R)-3-Hydroxydecanoyl-[acyl-carrier protein] <-> NADPH + H+ + 3-oxodecanoyl-acp  (cytosol)
   Genes: 1664_gene

23. (3R)-3-Hydroxybutanoyl-[acyl-carrier-protein] hydro-lyase, EC 2.3.1.85, 4.2.1.59, 4.2.1.58, 2.3.1.86
   D-3-Hydroxyhexanoyl-[acp] <-> H2O + (2E)-Hexenoyl-[acp]  (cytosol)
   Genes: 988_gene

24. Palmitate:CoA ligase (AMP-forming), EC 6.2.1.3
   ATP + CoA + Palmitate -> PPi + AMP + H+ + Palmitoyl-CoA  (cytosol)
   Genes: 3251_gene

25. (3R)-3-Hydroxybutanoyl-[acyl-carrier-protein] hydro-lyase, EC 4.2.1.59, 2.3.1.86, 2.3.1.85, 4.2.1.58, 4.2.1.61, 4.2.1.60
   D-3-Hydroxydodecanoyl-[acp] <-> H2O + (2E)-Dodecenoyl-[acp]  (cytosol)
   Genes: 988_gene

26. Acetyl-CoA:carbon-dioxide ligase (ADP-forming), EC 6.4.1.2
   ATP + Acetyl-CoA + H2CO3 -> ADP + Phosphate + H+ + Malonyl-CoA  (cytosol)
   Genes: 993_gene

27. (3R)-3-Hydroxypalmitoyl-[acyl-carrier-protein] hydro-lyase, EC 2.3.1.85, 2.3.1.86, 4.2.1.61
   R-3-hydroxypalmitoyl-acyl-carrierprotein- <-> H2O + (2E)-Hexadecenoyl-[acp]  (cytosol)
   Genes: 988_gene

28. (3R)-3-Hydroxybutanoyl-[acyl-carrier-protein] hydro-lyase, EC 2.3.1.86, 2.3.1.85, 4.2.1.58, 4.2.1.61, 4.2.1.60
   (R)-3-Hydroxydecanoyl-[acyl-carrier protein] <-> H2O + H+ + (2E)-Decenoyl-[acp]  (cytosol)
   Genes: 988_gene

Subsystem: Fatty acid biosynthesis